Tetrahydrobiopterin metabolism in Staphylococcus aureus M0944
Subsystem of AGORA2 Staphylococcus aureus M0944, a genome-scale metabolic model of Staphylococcus aureus M0944, version 2.01. It holds 3 reactions and 2 genes.

1. 6, 7-Dihydropteridine Reductase, EC 1.5.1.34
   6,7-dihydrobiopterin + H+ + NADH -> NAD+ + 5,6,7,8-tetrahydrobiopterin  (cytosol)
   Genes: U3S_RS16070
   MetaNetX MNXR97436

2. GTP Cyclohydrolase I, EC 3.5.4.16
   GTP + H2O -> 7,8-dihydroneopterin 3-triphosphate(4-) + Formate + H+  (cytosol)
   Genes: 1158703.3.448_2.peg
   Rhea 17476; KEGG R00424; MetaNetX MNXR100453

3. NADPH:6, 7-Dihydropteridine Oxidoreductase Ec:1.5.1.34
   6,7-dihydrobiopterin + H+ + NADPH -> NADP+ + 5,6,7,8-tetrahydrobiopterin  (cytosol)
   Genes: U3S_RS16070
   MetaNetX MNXR105334

Genes: U3S_RS16070, 1158703.3.448_2.peg